Pentose phosphate pathway in an organism or community that the file does not name
Subsystem of AAA028E20_SEED_model (joshamilton/Hamilton_acI_2017), a genome-scale metabolic model of an organism or community that the file does not name. It holds 7 reactions and 7 genes.
The model file names no subsystems; reactions are grouped by the subsystem or pathway that their identifiers have in BiGG, VMH, KEGG or MetaCyc, so a group may be only a fragment of its pathway.

reaction | equation | compartment | EC | gene rule | PMID
D-Ribulose-5-phosphate 3-epimerase | D-Ribulose5-phosphate <=> D-Xylulose5-phosphate | cytosol_0 | 5.1.3.1 | AAA028E20_CDS_1205 | -
ATP:D-ribose 5-phosphotransferase | D-Ribose + ATP <=> ADP + ribose-5-phosphate | cytosol_0 | 2.7.1.15 | AAA028E20_CDS_1095 | -
ATP:D-ribose-5-phosphate pyrophosphotransferase | ATP + ribose-5-phosphate <=> AMP + PRPP | cytosol_0 | 2.7.6.1 | AAA028E20_CDS_1354 | -
Deoxyribokinase | deoxyribose-5-phosphate + ADP <=> ATP + Thyminose | cytosol_0 | 2.7.1.15 | AAA028E20_CDS_1095 | -
D-gluconate hydro-lyase | GLCN => 2-keto-3-deoxygluconate + H2O | cytosol_0 | 4.2.1.39 | AAA028E20_CDS_1599 | -
ATP:2-dehydro-3-deoxy-D-gluconate 6-phosphotransferase | 2-keto-3-deoxygluconate + ATP <=> 2-Keto-3-deoxy-6-phosphogluconate + ADP | cytosol_0 | 2.7.1.45 | AAA028E20_CDS_1445 | -
2-dehydro-3-deoxy-D-gluconate-6-phosphate | 2-Keto-3-deoxy-6-phosphogluconate <=> Glyceraldehyde3-phosphate + Pyruvate | cytosol_0 | 4.1.2.14 | (AAA028E20_CDS_1589 or AAA028E20_CDS_1446) and (AAA028E20_CDS_1589 or AAA028E20_CDS_1446) | -